BiGGr 155864_8: Reactions with no subsystem (part 2 of 4)
Organism: Escherichia coli O157:H7 str. EDL933 (genome 155864.8)
578 reactions and 254 genes.

reaction | equation | compartment | EC | gene rule | PMID
Acyl-(acyl carrier protein):phosphate acyltransferase (C18:0) | hydron + Octadecanoyl-ACP (n-C18:0ACP) + phosphate → Acyl carrier protein + Octadecanoyl-phosphate (n-C18:0) | cytosol | - | LIHHHGLC_01549 and LIHHHGLC_01545 | -
Acyl-phosphate:glycerol-3-phosphate acyltransferase (C18:0) | sn-glycerol 3-phosphate(2-) + Octadecanoyl-phosphate (n-C18:0) → 1-stearoyl-sn-glycero-3-phosphate(2-) + hydron + phosphate | cytosol | - | LIHHHGLC_04027 | -
Enoyl-[acyl-carrier-protein] reductase (NADPH) (n-C18:0) | hydron + NADPH(4-) + Trans-octadec-2-enoyl-[acyl-carrier protein] → NADP(3-) + Octadecanoyl-ACP (n-C18:0ACP) | cytosol | - | LIHHHGLC_02259 | -
3-oxoacyl-[acyl-carrier-protein] reductase (n-C16:0) | 3-Oxohexadecanoyl-[acyl-carrier protein] + hydron + NADPH(4-) ⇌ R-3-hydroxypalmitoyl-[acyl-carrier protein] + NADP(3-) | cytosol | - | LIHHHGLC_01548 | -
3-hydroxyacyl-[acyl-carrier-protein] dehydratase (n-C16:0) | R-3-hydroxypalmitoyl-[acyl-carrier protein] → H2O + Trans-Hexadec-2-enoyl-[acyl-carrier protein] | cytosol | - | LIHHHGLC_01140 or LIHHHGLC_00177 | -
Enoyl-[acyl-carrier-protein] reductase (NADPH) (n-C16:0) | hydron + NADPH(4-) + Trans-Hexadec-2-enoyl-[acyl-carrier protein] → NADP(3-) + Palmitoyl-ACP (n-C16:0ACP) | cytosol | - | LIHHHGLC_02259 | -
3-oxoacyl-[acyl-carrier-protein] synthase (n-C18:0) | hydron + Malonyl-[acyl-carrier protein] + Palmitoyl-ACP (n-C16:0ACP) → 3-Oxooctadecanoyl-[acyl-carrier protein] + Acyl carrier protein + CO2 | cytosol | - | LIHHHGLC_01550 or LIHHHGLC_03281 | -
3-oxoacyl-[acyl-carrier-protein] reductase (n-C18:0) | 3-Oxooctadecanoyl-[acyl-carrier protein] + hydron + NADPH(4-) ⇌ (R)-3-Hydroxyoctadecanoyl-[acyl-carrier protein] + NADP(3-) | cytosol | - | LIHHHGLC_01548 | -
3-hydroxyacyl-[acyl-carrier-protein] dehydratase (n-C18:0) | (R)-3-Hydroxyoctadecanoyl-[acyl-carrier protein] → H2O + Trans-octadec-2-enoyl-[acyl-carrier protein] | cytosol | - | LIHHHGLC_01140 or LIHHHGLC_00177 | -
Biomass reaction | 0.000223 (6R)-10-formyltetrahydrofolate(2-) [cytosol] + 2.6e-05 di-mu-sulfido-diiron(2+) [cytosol] + 0.000223 3-(all-trans-octaprenyl)benzene-1,2-diol [cytosol] + 0.00026 tetra-mu3-sulfido-tetrairon(2+) [cytosol] + 0.513689 L-alanine [cytosol] + 0.000223 (S)-S-adenosyl-L-methionine [cytosol] + 0.295792 L-argininium(1+) [cytosol] + 0.241055 L-asparagine [cytosol] + 0.241055 L-aspartate(1-) [cytosol] + 75.5522 ATP(4-) [cytosol] + 2e-06 biotinate [cytosol] + 0.005205 calcium(2+) [cytosol] + 0.005205 chloride [cytosol] + 0.000576 coenzyme A(4-) [cytosol] + 2.5e-05 cobalt(2+) [cytosol] + 0.133508 CTP(4-) [cytosol] + 0.000709 copper(2+) [cytosol] + 0.09158 L-cysteine zwitterion [cytosol] + 0.026166 dATP(4-) [cytosol] + 0.027017 dCTP(4-) [cytosol] + 0.027017 dGTP(4-) [cytosol] + 0.026166 dTTP(4-) [cytosol] + 0.000223 FAD [cytosol] + 0.006715 iron(2+) [cytosol] + 0.007808 iron(3+) [cytosol] + 0.26316 L-glutamine [cytosol] + 0.26316 L-glutamate(1-) [cytosol] + 0.612638 glycine [cytosol] + 0.215096 GTP(4-) [cytosol] + 70.0288 H2O [cytosol] + 0.094738 L-histidine zwitterion [cytosol] + 0.290529 L-isoleucine zwitterion [cytosol] + 0.195193 potassium(1+) [cytosol] + 0.019456 (KDO)2-lipid IVA(6-) [extracellular space] + 0.450531 L-leucine zwitterion [cytosol] + 0.343161 L-lysinium(1+) [cytosol] + 0.153686 L-methionine [cytosol] + 0.008675 magnesium(2+) [cytosol] + 0.000223 (6R)-5,10-methylenetetrahydrofolate(2-) [cytosol] + 0.000691 manganese(2+) [cytosol] + 7e-06 molybdate [cytosol] + 0.013894 Two disacharide linked murein units, pentapeptide crosslinked tetrapeptide (A2pm->D-ala) (middle of chain) [periplasm] + 0.001831 NAD(1-) [cytosol] + 0.000447 NADP(3-) [cytosol] + 0.013013 ammonium [cytosol] + 0.000323 nickel(2+) [cytosol] + 0.063814 1,2-dihexadecanoyl-sn-glycero-3-phosphoethanolamine zwitterion [periplasm] + 0.075214 Phosphatidylethanolamine (dihexadec-9enoyl, n-C16:1) [periplasm] + 0.185265 L-phenylalanine zwitterion [cytosol] + 0.000223 ferroheme b(2-) [cytosol] + 0.221055 L-proline [cytosol] + 0.000223 pyridoxal 5'-phosphate(2-) [cytosol] + 0.000223 riboflavin [cytosol] + 0.215792 L-serine [cytosol] + 0.000223 siroheme(8-) [cytosol] + 0.004338 sulfate [cytosol] + 9.8e-05 succinyl-CoA(5-) [cytosol] + 0.000223 (6S)-5,6,7,8-tetrahydrofolate(2-) [cytosol] + 0.000223 thiamine(1+) diphosphate(3-) [cytosol] + 0.253687 L-threonine zwitterion [cytosol] + 0.056843 L-tryptophan zwitterion [cytosol] + 0.137896 L-tyrosine [cytosol] + 5.5e-05 ditrans,polycis-undecaprenyl diphosphate(3-) [cytosol] + 0.144104 UTP(4-) [cytosol] + 0.423162 L-valine zwitterion [cytosol] + 0.000341 zinc(2+) [cytosol] → 75.3772 ADP(3-) [cytosol] + 75.3772 hydron [cytosol] + 75.3732 phosphate [cytosol] + 0.773903 diphosphate(3-) [cytosol] | several | - | - | -
Phosphatidylserine decarboxylase (n-C16:0) | hydron + Phosphatidylserine (dihexadecanoyl, n-C16:0) → CO2 + 1,2-dihexadecanoyl-sn-glycero-3-phosphoethanolamine zwitterion | cytosol | - | LIHHHGLC_05228 | -
Phosphatidylserine decarboxylase (n-C16:1) | hydron + Phosphatidylserine (dihexadec-9-enoyl, n-C16:1) → CO2 + Phosphatidylethanolamine (dihexadec-9enoyl, n-C16:1) | cytosol | - | LIHHHGLC_05228 | -
Cyclopropane fatty acid synthase (Phosphatidylethanolamine, n-C16:0) | 2 (S)-S-adenosyl-L-methionine + Phosphatidylethanolamine (dihexadec-9enoyl, n-C16:1) → 2 S-adenosyl-L-homocysteine zwitterion + Cyclopropane phosphatidylethanolamine (dihexadec-9,10-cyclo-anoyl, n-C16:0 cyclo) + 2 hydron | cytosol | - | LIHHHGLC_02453 | -
S-adenosyl-L-methionine:adenine in DNA N6-methyltransferase | Ecoli_panGEMs__C00821 + (S)-S-adenosyl-L-methionine ⇌ Ecoli_panGEMs__C03391 + S-adenosyl-L-homocysteine zwitterion | cytosol | - | LIHHHGLC_05394 | -
Phosphatidylserine decarboxylase (n-C18:0) | hydron + Phosphatidylserine (dioctadecanoyl, n-C18:0) → CO2 + 1,2-distearoylphosphatidylethanolamine zwitterion | cytosol | - | LIHHHGLC_05228 | -
FAD reductase | FAD + hydron + NADPH(4-) → FADH2(2-) + NADP(3-) | cytosol | - | LIHHHGLC_03711 and LIHHHGLC_03710 | -
Fe-enterobactin reduction (Fe(III)-unloading) | FADH2(2-) + 2 Fe-enterobactin → 2 enterobactin + FAD + 2 iron(2+) + 2 hydron | cytosol | - | - | -
SUF [2Fe-2S] Synthesis | ATP(4-) + FADH2(2-) + 2 iron(2+) + H2O + SufBCD scaffold complex + 2 SufSE with bound sulfur → ADP(3-) + FAD + 7 hydron + phosphate + SufBCD with bound [2Fe-2S] cluster + 2 SufSE sulfur acceptor complex | cytosol | - | LIHHHGLC_02472 and LIHHHGLC_02475 and LIHHHGLC_02473 and LIHHHGLC_02474 and LIHHHGLC_02471 | -
SUF [2Fe-2S] Transfer | 4 hydron + SufBCD with bound [2Fe-2S] cluster → di-mu-sulfido-diiron(2+) + SufBCD scaffold complex | cytosol | - | LIHHHGLC_02474 and LIHHHGLC_02473 and LIHHHGLC_02476 and LIHHHGLC_02475 | -
Biotin synthase | di-mu-sulfido-diiron(2+) + (S)-S-adenosyl-L-methionine + (4R,5S)-dethiobiotin(1-) → [2Fe-1S] desulfurated iron-sulfur cluster + biotinate + 5'-deoxyadenosine + hydron + L-methionine | cytosol | - | LIHHHGLC_00856 | -
SUF [2Fe-2S] regeneration | [2Fe-1S] desulfurated iron-sulfur cluster + ATP(4-) + H2O + SufBCD scaffold complex + SufSE with bound sulfur → ADP(3-) + 5 hydron + phosphate + SufBCD with bound [2Fe-2S] cluster + SufSE sulfur acceptor complex | cytosol | - | LIHHHGLC_02472 and LIHHHGLC_02471 and LIHHHGLC_02474 and LIHHHGLC_02473 and LIHHHGLC_02475 | -
SUF [2Fe-2S] Synthesis II | ATP(4-) + FADH2(2-) + 2 iron(2+) + H2O + SufBCD with bound [2Fe-2S] cluster + 2 SufSE with bound sulfur → ADP(3-) + FAD + 7 hydron + phosphate + SufBCD with two bound [2Fe-2S] clusters + 2 SufSE sulfur acceptor complex | cytosol | - | LIHHHGLC_02472 and LIHHHGLC_02475 and LIHHHGLC_02473 and LIHHHGLC_02474 and LIHHHGLC_02471 | -
SUF [4Fe-4S] Reduction | FADH2(2-) + 2 hydron + SufBCD with two bound [2Fe-2S] clusters → FAD + SufBCD with bound [4Fe-4S] cluster | cytosol | - | LIHHHGLC_02474 and LIHHHGLC_02473 and LIHHHGLC_02475 | -
SUF [4Fe-4S] Transfer | 4 hydron + SufBCD with bound [4Fe-4S] cluster → tetra-mu3-sulfido-tetrairon(2+) + SufBCD scaffold complex | cytosol | - | LIHHHGLC_02474 and LIHHHGLC_02473 and LIHHHGLC_02476 and LIHHHGLC_02475 | -
Lipoate synthase | tetra-mu3-sulfido-tetrairon(2+) + 2 (S)-S-adenosyl-L-methionine + hydron + NAD(1-) + Octanoate (protein bound) → di-mu-sulfido-diiron(2+) + 2 5'-deoxyadenosine + 2 iron(2+) + Lipoate (protein bound) + 2 L-methionine + NADH(2-) | cytosol | - | LIHHHGLC_00659 | -
ISC [2Fe-2S] Synthesis | FADH2(2-) + 2 iron(2+) + 2 IscS with bound sulfur + IscU scaffold protein → FAD + 6 hydron + 2 IscS sulfur acceptor protein + IscU with bound [2Fe-2S] cluster | cytosol | - | LIHHHGLC_03480 and LIHHHGLC_03479 | -
ISC Cysteine desulfuration | L-cysteine zwitterion + IscS sulfur acceptor protein → L-alanine + IscS with bound sulfur | cytosol | - | LIHHHGLC_03480 | -
MoaD sulfuration (nadh, assumed) | IscS with bound sulfur + MoaD Protein with bound AMP + NADH(2-) → adenosine 5'-monophosphate(2-) + IscS sulfur acceptor protein + MoaD Protein with thiocarboxylate + NAD(1-) | cytosol | - | LIHHHGLC_00865 and LIHHHGLC_03480 | -
Molybdopterin synthase | Cyclic pyranopterin monophosphate + copper(2+) + 2 MoaD Protein with thiocarboxylate → 5 hydron + 2 MoaD Protein with carboxylate + Molybdopterin | cytosol | - | LIHHHGLC_00866 and LIHHHGLC_00865 | -
Molybdopterin synthase sulfurylase | ATP(4-) + hydron + MoaD Protein with carboxylate → MoaD Protein with bound AMP + diphosphate(3-) | cytosol | - | LIHHHGLC_00908 | -
Molybdopterin adenylyltransferase | ATP(4-) + hydron + Molybdopterin → Adenylated molybdopterin + diphosphate(3-) | cytosol | - | LIHHHGLC_00008 | -
Bis-molybdenum cofactor synthase | Molybdenum cofactor + Adenylated molybdopterin → adenosine 5'-monophosphate(2-) + Bis-molybdenum cofactor + copper(2+) | cytosol | - | LIHHHGLC_00909 | -
Bis-molybdopterin guanine dinucleotide synthase (single GDP) | Bis-molybdenum cofactor + GTP(4-) + hydron → Bis-molybdopterin mono-guanine dinucleotide + diphosphate(3-) | cytosol | - | LIHHHGLC_04896 or (LIHHHGLC_04896 and LIHHHGLC_04895) | -
Bis-molybdopterin guanine dinucleotide synthase | Bis-molybdopterin mono-guanine dinucleotide + GTP(4-) + hydron → Bis-molybdopterin guanine dinucleotide + diphosphate(3-) | cytosol | - | (LIHHHGLC_04896 and LIHHHGLC_04895) or LIHHHGLC_04896 | -
Tungsten bispterin cofactor synthase | Adenylated molybdopterin + Tungsten binding cofactor → adenosine 5'-monophosphate(2-) + Tungsten bispterin cofactor + copper(2+) | cytosol | - | LIHHHGLC_00909 | -
Tungsten bispterin guanine dinucleotide synthase (single GDP) | Tungsten bispterin cofactor + GTP(4-) + hydron → Tungsten bispterin cofactor mono-guanine dinucleotide + diphosphate(3-) | cytosol | - | (LIHHHGLC_04896 and LIHHHGLC_04895) or LIHHHGLC_04896 | -
Tungsten bispterin guanine dinucleotide synthase | Tungsten bispterin cofactor mono-guanine dinucleotide + GTP(4-) + hydron → Tungsten bispterin cofactor guanine dinucleotide + diphosphate(3-) | cytosol | - | (LIHHHGLC_04896 and LIHHHGLC_04895) or LIHHHGLC_04896 | -
Tungsten pterin cofactor synthase | 2 hydron + Adenylated molybdopterin + tungstate → adenosine 5'-monophosphate(2-) + copper(2+) + H2O + Tungsten binding cofactor | cytosol | - | LIHHHGLC_00909 | -
Molybdenum cofactor synthase | 2 hydron + molybdate + Adenylated molybdopterin → adenosine 5'-monophosphate(2-) + copper(2+) + H2O + Molybdenum cofactor | cytosol | - | LIHHHGLC_00909 | -
Molybdopterin guanine dinucleotide synthase | GTP(4-) + hydron + Molybdenum cofactor → Molybdopterin guanine dinucleotide + diphosphate(3-) | cytosol | - | (LIHHHGLC_04896 and LIHHHGLC_04895) or LIHHHGLC_04896 | -
Molybdopterin cytidine dinucleotide synthase | CTP(4-) + hydron + Molybdenum cofactor → Molybdopterin cytosine dinucleotide + diphosphate(3-) | cytosol | - | LIHHHGLC_03849 | -
Enoyl-[acyl-carrier-protein] reductase (NADH) (n-C14:0) | hydron + NADH(2-) + Trans-Tetradec-2-enoyl-[acyl-carrier protein] → Myristoyl-ACP (n-C14:0ACP) + NAD(1-) | cytosol | - | LIHHHGLC_02259 | -
Endotoxin Synthesis (myristoyl transferase) | KDO(2)-lipid IV(A) with palmitoleoyl + Myristoyl-ACP (n-C14:0ACP) → Acyl carrier protein + Cold adapted KDO(2)-lipid (A) | cytosol | - | LIHHHGLC_02652 | -
Glycerol-3-phosphate acyltransferase (C14:0) | sn-glycerol 3-phosphate(2-) + Myristoyl-ACP (n-C14:0ACP) → 1-tetradecanoyl-sn-glycerol 3-phosphate + Acyl carrier protein | cytosol | - | LIHHHGLC_01549 and LIHHHGLC_05105 | -
1-tetradecanoyl-sn-glycerol 3-phosphate O-acyltransferase (n-C14:0) | 1-tetradecanoyl-sn-glycerol 3-phosphate + Myristoyl-ACP (n-C14:0ACP) → Acyl carrier protein + 1,2-dimyrsitoylphosphatidate(2-) | cytosol | - | LIHHHGLC_03989 | -
3-oxoacyl-[acyl-carrier-protein] synthase (n-C16:0) | hydron + Malonyl-[acyl-carrier protein] + Myristoyl-ACP (n-C14:0ACP) → 3-Oxohexadecanoyl-[acyl-carrier protein] + Acyl carrier protein + CO2 | cytosol | - | LIHHHGLC_03281 or LIHHHGLC_01550 | -
Fatty-acyl-ACP hydrolase | H2O + Myristoyl-ACP (n-C14:0ACP) → Acyl carrier protein + hydron + tetradecanoate | cytosol | - | LIHHHGLC_00446 | -
Enoyl-[acyl-carrier-protein] reductase (NADPH) (n-C16:1) | hydron + NADPH(4-) + Trans-3-cis-9-palmitoleoyl-[acyl-carrier protein] → Cis-hexadec-9-enoyl-[acyl-carrier protein] (n-C16:1) + NADP(3-) | cytosol | - | LIHHHGLC_02259 | -
Glycerol-3-phosphate acyltransferase (C16:1) | sn-glycerol 3-phosphate(2-) + Cis-hexadec-9-enoyl-[acyl-carrier protein] (n-C16:1) → 1-hexadec-9-enoyl-sn-glycerol 3-phosphate + Acyl carrier protein | cytosol | - | LIHHHGLC_01549 and LIHHHGLC_05105 | -
1-hexadec-7-enoyl-sn-glycerol 3-phosphate O-acyltransferase (n-C16:1) | 1-hexadec-9-enoyl-sn-glycerol 3-phosphate + Cis-hexadec-9-enoyl-[acyl-carrier protein] (n-C16:1) → Acyl carrier protein + 1,2-dihexadec-9-enoyl-sn-glycerol 3-phosphate | cytosol | - | LIHHHGLC_03989 | -
Fatty-acyl-ACP hydrolase | H2O + Cis-hexadec-9-enoyl-[acyl-carrier protein] (n-C16:1) → Acyl carrier protein + hydron + palmitoleate | cytosol | - | LIHHHGLC_00446 | -
3-oxoacyl-[acyl-carrier-protein] synthase (n-C14:0) | Dodecanoyl-ACP (n-C12:0ACP) + hydron + Malonyl-[acyl-carrier protein] → 3-Oxotetradecanoyl-[acyl-carrier protein] + Acyl carrier protein + CO2 | cytosol | - | LIHHHGLC_03281 or LIHHHGLC_01550 | -
Enoyl-[acyl-carrier-protein] reductase (NADPH) (n-C10:0) | hydron + NADPH(4-) + Trans-Dec-2-enoyl-[acyl-carrier protein] → Decanoyl-ACP (n-C10:0ACP) + NADP(3-) | cytosol | - | LIHHHGLC_02259 | -
Fatty-acyl-ACP hydrolase | Decanoyl-ACP (n-C10:0ACP) + H2O → Acyl carrier protein + decanoate + hydron | cytosol | - | LIHHHGLC_00446 | -
Enoyl-[acyl-carrier-protein] reductase (NADH) (n-C12:1) | hydron + NADH(2-) + Trans-3-cis-5-dodecenoyl-[acyl-carrier protein] → Cis-dodec-5-enoyl-[acyl-carrier protein] (n-C12:1) + NAD(1-) | cytosol | - | LIHHHGLC_02259 | -
Sirohydrochlorin dehydrogenase (NAD) | precorrin-2(7-) + NAD(1-) → hydron + NADH(2-) + Sirohydrochlorin | cytosol | - | LIHHHGLC_04319 | -
Phosphatidylserine decarboxylase (n-C14:1) | hydron + Phosphatidylserine (ditetradec-7-enoyl, n-C14:1) → CO2 + Phosphatidylethanolamine (ditetradec-7-enoyl, n-C14:1) | cytosol | - | LIHHHGLC_05228 | -
Enoyl-[acyl-carrier-protein] reductase (NADH) (n-C10:0) | hydron + NADH(2-) + Trans-Dec-2-enoyl-[acyl-carrier protein] → Decanoyl-ACP (n-C10:0ACP) + NAD(1-) | cytosol | - | LIHHHGLC_02259 | -
4-amino-2-methyl-5-phosphomethylpyrimidine synthetase | 5-amino-1-(5-phospho-D-ribosyl)imidazole + H2O + NAD(1-) → 4-amino-2-methyl-5-phosphonatooxymethylpyrimidine(2-) + 2 formate + 3 hydron + NADH(2-) | cytosol | - | LIHHHGLC_05051 | -
Enoyl-[acyl-carrier-protein] reductase (NADH) (n-C12:0) | hydron + NADH(2-) + Trans-Dodec-2-enoyl-[acyl-carrier protein] → Dodecanoyl-ACP (n-C12:0ACP) + NAD(1-) | cytosol | - | LIHHHGLC_02259 | -
Glycerol-3-phosphate acyltransferase (C12:0) | Dodecanoyl-ACP (n-C12:0ACP) + sn-glycerol 3-phosphate(2-) → 1-lauroyl-sn-glycerol 3-phosphate(2-) + Acyl carrier protein | cytosol | - | LIHHHGLC_01549 and LIHHHGLC_05105 | -
Fatty-acyl-ACP hydrolase | Dodecanoyl-ACP (n-C12:0ACP) + H2O → Acyl carrier protein + dodecanoate + hydron | cytosol | - | LIHHHGLC_00446 | -
2-acyl-glycerophospho-ethanolamine acyltransferase (n-C12:0) | 2-Acyl-sn-glycero-3-phosphoethanolamine (n-C12:0) + ATP(4-) + dodecanoate → adenosine 5'-monophosphate(2-) + Phosphatidylethanolamine (didodecanoyl, n-C12:0) + diphosphate(3-) | cytosol | - | LIHHHGLC_03789 | -
2-acyl-glycerophospho-glycerol acyltransferase (n-C12:0) | 2-Acyl-sn-glycero-3-phosphoglycerol (n-C12:0) + ATP(4-) + dodecanoate → adenosine 5'-monophosphate(2-) + Phosphatidylglycerol (didodecanoyl, n-C12:0) + diphosphate(3-) | cytosol | - | LIHHHGLC_03789 | -
Enoyl-[acyl-carrier-protein] reductase (NADH) (n-C16:0) | hydron + NADH(2-) + Trans-Hexadec-2-enoyl-[acyl-carrier protein] → NAD(1-) + Palmitoyl-ACP (n-C16:0ACP) | cytosol | - | LIHHHGLC_02259 | -
Fatty-acyl-ACP hydrolase | H2O + Palmitoyl-ACP (n-C16:0ACP) → Acyl carrier protein + hydron + hexadecanoate | cytosol | - | LIHHHGLC_00446 | -
Enoyl-[acyl-carrier-protein] reductase (NADPH) (n-C14:0) | hydron + NADPH(4-) + Trans-Tetradec-2-enoyl-[acyl-carrier protein] → Myristoyl-ACP (n-C14:0ACP) + NADP(3-) | cytosol | - | LIHHHGLC_02259 | -
Acyl-(acyl carrier protein):phosphate acyltransferase (C14:0) | hydron + Myristoyl-ACP (n-C14:0ACP) + phosphate → Acyl carrier protein + Tetradecanoyl-phosphate (n-C14:0) | cytosol | - | LIHHHGLC_01549 and LIHHHGLC_01545 | -
Acyl-phosphate:glycerol-3-phosphate acyltransferase (C14:0) | sn-glycerol 3-phosphate(2-) + Tetradecanoyl-phosphate (n-C14:0) → 1-tetradecanoyl-sn-glycerol 3-phosphate + hydron + phosphate | cytosol | - | LIHHHGLC_04027 | -
Phosphatidylserine decarboxylase (n-C12:0) | hydron + Phosphatidylserine (didodecanoyl, n-C12:0) → CO2 + Phosphatidylethanolamine (didodecanoyl, n-C12:0) | cytosol | - | LIHHHGLC_05228 | -
Enoyl-[acyl-carrier-protein] reductase (NADH) (n-C4:0) | But-2-enoyl-[acyl-carrier protein] + hydron + NADH(2-) → Butyryl-ACP (n-C4:0ACP) + NAD(1-) | cytosol | - | LIHHHGLC_02259 | -
Gamma-hydroxybutyrate dehydrogenase (NADH) | hydron + NADH(2-) + 4-oxobutanoate ⇌ Gamma-hydroxybutyrate + NAD(1-) | cytosol | - | LIHHHGLC_04923 | -
glyceraldehyde-3-phosphate dehydrogenase | glyceraldehyde 3-phosphate(2-) + NAD(1-) + phosphate ⇌ 3-phosphonato-D-glyceroyl phosphate(4-) + hydron + NADH(2-) | cytosol | - | LIHHHGLC_02093 | -
Phosphatidylserine decarboxylase (n-C18:1) | hydron + Phosphatidylserine (dioctadec-11-enoyl, n-C18:1) → CO2 + Phosphatidylethanolamine (dioctadec-11-enoyl, n-C18:1) | cytosol | - | LIHHHGLC_05228 | -
Cyclopropane fatty acid synthase (Phosphatidylethanolamine, n-C18:0) | 2 (S)-S-adenosyl-L-methionine + Phosphatidylethanolamine (dioctadec-11-enoyl, n-C18:1) → 2 S-adenosyl-L-homocysteine zwitterion + Cyclopropane phosphatidylethanolamine (dioctadec-11,12-cyclo-anoyl, n-C18:0 cyclo) + 2 hydron | cytosol | - | LIHHHGLC_02453 | -
Enoyl-[acyl-carrier-protein] reductase (NADH) (n-C6:0) | hydron + NADH(2-) + Trans-Hex-2-enoyl-[acyl-carrier protein] → Hexanoyl-ACP (n-C6:0ACP) + NAD(1-) | cytosol | - | LIHHHGLC_02259 | -
Enoyl-[acyl-carrier-protein] reductase (NADH) (n-C8:0) | hydron + NADH(2-) + Trans-Oct-2-enoyl-[acyl-carrier protein] → NAD(1-) + Octanoyl-ACP (n-C8:0ACP) | cytosol | - | LIHHHGLC_02259 | -
Lipoyl(octanoyl) transferase | hydron + Octanoyl-ACP (n-C8:0ACP) → Acyl carrier protein + Octanoate (protein bound) | cytosol | - | LIHHHGLC_00661 | -
NADH peroxidase | hydrogen peroxide + hydron + NADH(2-) → 2 H2O + NAD(1-) | cytosol | 1.11.1.1 | LIHHHGLC_00638 and LIHHHGLC_00637 | -
Pyruvate synthase | coenzyme A(4-) + 2 Flavodoxin semi oxidized + pyruvate ⇌ acetyl-CoA(4-) + CO2 + 2 Flavodoxin reduced + hydron | cytosol | - | (LIHHHGLC_02117 and LIHHHGLC_00713) or (LIHHHGLC_02117 and LIHHHGLC_03867) | -
2C-methyl-D-erythritol 2,4 cyclodiphosphate dehydratase | 2-C-methyl-D-erythritol 2,4-cyclic diphosphate(2-) + 2 Flavodoxin reduced + hydron → 2 Flavodoxin semi oxidized + (2E)-4-hydroxy-3-methylbut-2-enyl diphosphate(3-) + H2O | cytosol | - | (LIHHHGLC_03461 and LIHHHGLC_03867) or (LIHHHGLC_03461 and LIHHHGLC_00713) | -
Flavodoxin reductase (NADPH) | 2 Flavodoxin semi oxidized + NADPH(4-) → 2 Flavodoxin reduced + hydron + NADP(3-) | cytosol | - | (LIHHHGLC_04971 and LIHHHGLC_03867) or (LIHHHGLC_04971 and LIHHHGLC_00713) | -
Ribonucleoside-triphosphate reductase (ATP) (flavodoxin) | ATP(4-) + 2 Flavodoxin reduced + 2 hydron → dATP(4-) + 2 Flavodoxin semi oxidized + H2O | cytosol | - | (LIHHHGLC_04971 and LIHHHGLC_00713 and LIHHHGLC_05305 and LIHHHGLC_05304) or (LIHHHGLC_04971 and LIHHHGLC_03867 and LIHHHGLC_05305 and LIHHHGLC_05304) or (LIHHHGLC_00713 and LIHHHGLC_05305) or (LIHHHGLC_03867 and LIHHHGLC_05305) | -
Ribonucleoside-triphosphate reductase (GTP) (flavodoxin) | 2 Flavodoxin reduced + GTP(4-) + 2 hydron → dGTP(4-) + 2 Flavodoxin semi oxidized + H2O | cytosol | - | (LIHHHGLC_04971 and LIHHHGLC_03867 and LIHHHGLC_05305 and LIHHHGLC_05304) or (LIHHHGLC_03867 and LIHHHGLC_05305) or (LIHHHGLC_04971 and LIHHHGLC_00713 and LIHHHGLC_05305 and LIHHHGLC_05304) or (LIHHHGLC_00713 and LIHHHGLC_05305) | -
Ribonucleoside-triphosphate reductase (CTP) (flavodoxin) | CTP(4-) + 2 Flavodoxin reduced + 2 hydron → dCTP(4-) + 2 Flavodoxin semi oxidized + H2O | cytosol | - | (LIHHHGLC_04971 and LIHHHGLC_00713 and LIHHHGLC_05305 and LIHHHGLC_05304) or (LIHHHGLC_04971 and LIHHHGLC_03867 and LIHHHGLC_05305 and LIHHHGLC_05304) or (LIHHHGLC_03867 and LIHHHGLC_05305) or (LIHHHGLC_00713 and LIHHHGLC_05305) | -
Ribonucleoside-triphosphate reductase (UTP) (flavodoxin) | 2 Flavodoxin reduced + 2 hydron + UTP(4-) → dUTP(4-) + 2 Flavodoxin semi oxidized + H2O | cytosol | - | (LIHHHGLC_04971 and LIHHHGLC_00713 and LIHHHGLC_05305 and LIHHHGLC_05304) or (LIHHHGLC_04971 and LIHHHGLC_03867 and LIHHHGLC_05305 and LIHHHGLC_05304) or (LIHHHGLC_00713 and LIHHHGLC_05305) or (LIHHHGLC_03867 and LIHHHGLC_05305) | -
3-Oxo-glutaryl-[ACP] methyl ester synthase | hydron + Malonyl-[acyl-carrier protein] + malonyl-CoA methyl ester(4-) → CO2 + coenzyme A(4-) + 3-Oxo-glutaryl-[acyl-carrier protein] methyl ester | cytosol | - | LIHHHGLC_01546 | -
3-Oxo-glutaryl-[ACP] methyl ester reductase | hydron + NADPH(4-) + 3-Oxo-glutaryl-[acyl-carrier protein] methyl ester → 3-Hydroxyglutaryl-[acyl-carrier protein] methyl ester + NADP(3-) | cytosol | - | LIHHHGLC_01548 | -
3-Oxo-glutaryl-[ACP] methyl ester dehydratase | 3-Hydroxyglutaryl-[acyl-carrier protein] methyl ester → Enoylglutaryl-[acyl-carrier protein] methyl ester + H2O | cytosol | - | LIHHHGLC_00177 | -
Enoylglutaryl-[ACP] methyl ester reductase | Enoylglutaryl-[acyl-carrier protein] methyl ester + hydron + NADPH(4-) → Glutaryl-[acyl-carrier protein] methyl ester + NADP(3-) | cytosol | - | LIHHHGLC_02259 | -
3-Oxo-pimeloyl-[ACP] methyl ester synthase | Glutaryl-[acyl-carrier protein] methyl ester + hydron + Malonyl-[acyl-carrier protein] → Acyl carrier protein + CO2 + 3-Oxo-pimeloyl-[acyl-carrier protein] methyl ester | cytosol | - | LIHHHGLC_03281 | -
3-Oxo-pimeloyl-[ACP] methyl ester reductase | hydron + NADPH(4-) + 3-Oxo-pimeloyl-[acyl-carrier protein] methyl ester → 3-Hydroxypimeloyl-[acyl-carrier protein] methyl ester + NADP(3-) | cytosol | - | LIHHHGLC_01548 | -
3-Oxo-pimeloyl-[ACP] methyl ester dehydratase | 3-Hydroxypimeloyl-[acyl-carrier protein] methyl ester → Enoylpimeloyl-[acyl-carrier protein] methyl ester + H2O | cytosol | - | LIHHHGLC_00177 | -
Enoylpimeloyl-[ACP] methyl ester reductase | Enoylpimeloyl-[acyl-carrier protein] methyl ester + hydron + NADPH(4-) → NADP(3-) + Pimeloyl-[acyl-carrier protein] methyl ester | cytosol | - | LIHHHGLC_02259 | -
Pimeloyl-[ACP] methyl ester esterase | H2O + Pimeloyl-[acyl-carrier protein] methyl ester → methanol + Pimeloyl-[acyl-carrier protein] | cytosol | - | LIHHHGLC_04355 | -
8-amino-7-oxononanoate synthase | L-alanine + Pimeloyl-[acyl-carrier protein] → (8S)-8-amino-7-oxononanoic acid zwitterion + Acyl carrier protein + CO2 | cytosol | - | LIHHHGLC_00857 | -
3-hydroxy-2,4-pentadione 5-phosphate thiolase | coenzyme A(4-) + 3-hydroxy-5-phosphonooxypentane-2,4-dione → acetyl-CoA(4-) + glycerone phosphate(2-) | cytosol | - | LIHHHGLC_01985 | -
DTDP-4-amino-4,6-dideoxy-D-glucose acetyltransferase | acetyl-CoA(4-) + DTDP-4-amino-4,6-dideoxy-D-galactose → coenzyme A(4-) + DTDP-4-acetamido-4,6-dideoxy-D-galactose + hydron | cytosol | - | LIHHHGLC_04830 | -
DTDP-N-4-acetamido-4,6-dideoxy-D-galactose transferase | DTDP-4-acetamido-4,6-dideoxy-D-galactose + beta-D-ManNAcA-(1->4)-alpha-D-GlcNAc-1-diphospho-ditrans,polycis-undecaprenol(3-) → dTDP(3-) + hydron + alpha-D-FucNAc4-(1->4)-beta-D-ManNAcA-(1->4)-D-GlcNAc-undecaprenyl diphosphate(3-) | cytosol | - | LIHHHGLC_04833 | -
Acyl-(acyl carrier protein):phosphate acyltransferase (C14:1) | hydron + phosphate + Cis-tetradec-7-enoyl-[acyl-carrier protein] (n-C14:1) → Acyl carrier protein + Tetradecanoyl-phosphate (n-C14:1) | cytosol | - | LIHHHGLC_01549 and LIHHHGLC_01545 | -
Acyl-phosphate:glycerol-3-phosphate acyltransferase (C14:1) | sn-glycerol 3-phosphate(2-) + Tetradecanoyl-phosphate (n-C14:1) → 1-tetradec-7-enoyl-sn-glycerol 3-phosphate + hydron + phosphate | cytosol | - | LIHHHGLC_04027 | -
Acyl-(acyl carrier protein):phosphate acyltransferase (C16:1) | hydron + Cis-hexadec-9-enoyl-[acyl-carrier protein] (n-C16:1) + phosphate → Acyl carrier protein + Hexadecanoyl-phosphate (n-C16:1) | cytosol | - | LIHHHGLC_01549 and LIHHHGLC_01545 | -
Acyl-phosphate:glycerol-3-phosphate acyltransferase (C16:1) | sn-glycerol 3-phosphate(2-) + Hexadecanoyl-phosphate (n-C16:1) → 1-hexadec-9-enoyl-sn-glycerol 3-phosphate + hydron + phosphate | cytosol | - | LIHHHGLC_04027 | -
ISC [4Fe-4S] Reduction | FADH2(2-) + 2 hydron + IscU with two bound [2Fe-2S] clusters → FAD + IscU with bound [4Fe-4S] cluster | cytosol | - | LIHHHGLC_03479 | -
ISC [4Fe-4S] Transfer | 4 hydron + IscU with bound [4Fe-4S] cluster → tetra-mu3-sulfido-tetrairon(2+) + IscU scaffold protein | cytosol | - | LIHHHGLC_03479 and LIHHHGLC_03478 | -
Iron-sulfur cluster damage (peroxide, spontaneous) | 2 tetra-mu3-sulfido-tetrairon(2+) + hydrogen peroxide + 2 hydron → 2 [3Fe-4S] damaged iron-sulfur cluster + 2 iron(3+) + 2 H2O | cytosol | - | none (spontaneous) | -
Iron-sulfur cluster repair | [3Fe-4S] damaged iron-sulfur cluster + iron(2+) → tetra-mu3-sulfido-tetrairon(2+) | cytosol | - | LIHHHGLC_05278 | -
Iron-sulfur cluster damage (nitrous oxide, spontaneous) | 2 tetra-mu3-sulfido-tetrairon(2+) + 2 hydron + 2 nitric oxide → 2 [3Fe-4S] damaged iron-sulfur cluster + 2 iron(3+) + H2O + dinitrogen oxide | cytosol | - | none (spontaneous) | -
ISC [2Fe-2S] regeneration | [2Fe-1S] desulfurated iron-sulfur cluster + IscS with bound sulfur + IscU scaffold protein → 4 hydron + IscS sulfur acceptor protein + IscU with bound [2Fe-2S] cluster | cytosol | - | LIHHHGLC_03479 and LIHHHGLC_03480 | -
ISC [2Fe-2S] Transfer | 4 hydron + IscU with bound [2Fe-2S] cluster → di-mu-sulfido-diiron(2+) + IscU scaffold protein | cytosol | - | LIHHHGLC_03479 and LIHHHGLC_03478 | -
ISC [2Fe-2S] Synthesis II | FADH2(2-) + 2 iron(2+) + 2 IscS with bound sulfur + IscU with bound [2Fe-2S] cluster → FAD + 6 hydron + 2 IscS sulfur acceptor protein + IscU with two bound [2Fe-2S] clusters | cytosol | - | LIHHHGLC_03480 and LIHHHGLC_03479 | -
Aminomethyltransferase | (6S)-5-formyltetrahydrofolate(2-) + hydron → H2O + (6R)-5,10-methenyltetrahydrofolate | cytosol | - | LIHHHGLC_03882 | -
Acyl-(acyl carrier protein):phosphate acyltransferase (C12:0) | Dodecanoyl-ACP (n-C12:0ACP) + hydron + phosphate → Acyl carrier protein + Dodecanoly-phosphate (n-C12:0) | cytosol | - | LIHHHGLC_01549 and LIHHHGLC_01545 | -
Acyl-phosphate:glycerol-3-phosphate acyltransferase (C12:0) | Dodecanoly-phosphate (n-C12:0) + sn-glycerol 3-phosphate(2-) → 1-lauroyl-sn-glycerol 3-phosphate(2-) + hydron + phosphate | cytosol | - | LIHHHGLC_04027 | -
Acyl-(acyl carrier protein):phosphate acyltransferase (C16:0) | hydron + Palmitoyl-ACP (n-C16:0ACP) + phosphate → Acyl carrier protein + Hexadecanoyl-phosphate (n-C16:0) | cytosol | - | LIHHHGLC_01549 and LIHHHGLC_01545 | -
Acylphosphatase (C16:0) | H2O + Hexadecanoyl-phosphate (n-C16:0) → 2 hydron + hexadecanoate + phosphate | cytosol | - | LIHHHGLC_01154 | -
Dihydropteridine reductase | 6,7-Dihydropteridine + 3 hydron + NADPH(4-) → NADP(3-) + 5,6,7,8-tetrahydropteridine | cytosol | - | LIHHHGLC_00607 | -
Dihydropteridine reductase (NADH) | 6,7-Dihydropteridine + 3 hydron + NADH(2-) → NAD(1-) + 5,6,7,8-tetrahydropteridine | cytosol | - | LIHHHGLC_00607 | -
Thiazole phosphate synthesis | ATP(4-) + dehydroglycinate + 1-deoxy-D-xylulose 5-phosphate(2-) + hydron + IscS with bound sulfur + NADPH(4-) → 4-methyl-5-(2-phosphonatooxyethyl)thiazole(2-) + adenosine 5'-monophosphate(2-) + CO2 + 2 H2O + IscS sulfur acceptor protein + NADP(3-) + diphosphate(3-) | cytosol | - | LIHHHGLC_00468 and LIHHHGLC_05046 and LIHHHGLC_03480 and LIHHHGLC_05049 and LIHHHGLC_05048 | -
Octanoate non-lipoylated apo domain ligase | ATP(4-) + hydron + octanoate → adenosine 5'-monophosphate(2-) + Octanoate (protein bound) + diphosphate(3-) | cytosol | - | LIHHHGLC_05433 | -
ATP:L-threonyl,HCO3- adenylyltransferase | ATP(4-) + hydron + Ecoli_panGEMs__h2co3 + L-threonine zwitterion → Ecoli_panGEMs__C20641 + H2O + diphosphate(3-) | cytosol | - | LIHHHGLC_04246 | -
L-threonylcarbamoyladenylate:adenine37 in tRNA N6-L-threonylcarbamoyltransferase | Ecoli_panGEMs__C17324 + Ecoli_panGEMs__C20641 → Ecoli_panGEMs__C20751 + adenosine 5'-monophosphate(2-) | cytosol | - | LIHHHGLC_04032 | -
2-acyl-glycerophospho-glycerol acyltransferase (n-C16:0) | 2-Acyl-sn-glycero-3-phosphoglycerol (n-C16:0) + ATP(4-) + hexadecanoate → adenosine 5'-monophosphate(2-) + Phosphatidylglycerol (dihexadecanoyl, n-C16:0) + diphosphate(3-) | cytosol | - | LIHHHGLC_03789 | -
Lysophospholipase L2 (acyltransferase, 2-acyl-glycerophosphoglycerol, n-C16:0) | 2-Acyl-sn-glycero-3-phosphoglycerol (n-C16:0) + Phosphatidylglycerol (dihexadecanoyl, n-C16:0) → Acyl phosphatidylglycerol (n-C16:0) + sn-glycero-3-phosphoglycerol(1-) | cytosol | - | LIHHHGLC_04866 | -
Lysophospholipase L2 (acyltransferase, 2-acyl-glycerophosphoethanolamine, n-C16:0) | 2-hexadecanoyl-sn-glycero-3-phosphoethanolamine zwitterion + Phosphatidylglycerol (dihexadecanoyl, n-C16:0) → Acyl phosphatidylglycerol (n-C16:0) + glycerophosphatidylethanolamine | cytosol | - | LIHHHGLC_04866 | -
Acyl-phosphate:glycerol-3-phosphate acyltransferase (C16:0) | sn-glycerol 3-phosphate(2-) + Hexadecanoyl-phosphate (n-C16:0) → 1-palmitoyl-sn-glycerol 3-phosphate(2-) + hydron + phosphate | cytosol | - | LIHHHGLC_04027 | -
Acylphosphatase (C12:0) | Dodecanoly-phosphate (n-C12:0) + H2O → dodecanoate + 2 hydron + phosphate | cytosol | - | LIHHHGLC_01154 | -
Acylphosphatase (C16:1) | H2O + Hexadecanoyl-phosphate (n-C16:1) → 2 hydron + palmitoleate + phosphate | cytosol | - | LIHHHGLC_01154 | -
2-acyl-glycerophospho-ethanolamine acyltransferase (n-C16:1) | 2-Acyl-sn-glycero-3-phosphoethanolamine (n-C16:1) + ATP(4-) + palmitoleate → adenosine 5'-monophosphate(2-) + Phosphatidylethanolamine (dihexadec-9enoyl, n-C16:1) + diphosphate(3-) | cytosol | - | LIHHHGLC_03789 | -
2-acyl-glycerophospho-glycerol acyltransferase (n-C16:1) | 2-Acyl-sn-glycero-3-phosphoglycerol (n-C16:1) + ATP(4-) + palmitoleate → adenosine 5'-monophosphate(2-) + Phosphatidylglycerol (dihexadec-9-enoyl, n-C16:1) + diphosphate(3-) | cytosol | - | LIHHHGLC_03789 | -
Lysophospholipase L2 (acyltransferase, 2-acyl-glycerophosphoglycerol, n-C16:1) | 2-Acyl-sn-glycero-3-phosphoglycerol (n-C16:1) + Phosphatidylglycerol (dihexadec-9-enoyl, n-C16:1) → Acyl phosphatidylglycerol (n-C16:1) + sn-glycero-3-phosphoglycerol(1-) | cytosol | - | LIHHHGLC_04866 | -
Cyclopropane fatty acid synthase (Phosphatidylglycerol, n-C16:0) | 2 (S)-S-adenosyl-L-methionine + Phosphatidylglycerol (dihexadec-9-enoyl, n-C16:1) → 2 S-adenosyl-L-homocysteine zwitterion + Cyclopropane phosphatidylglycerol (dihexadec-9,10-cyclo-anoyl, n-C16:0 cyclo) + 2 hydron | cytosol | - | LIHHHGLC_02453 | -
Lysophospholipase L2 (acyltransferase, 2-acyl-glycerophosphoethanolamine, n-C16:1) | 2-Acyl-sn-glycero-3-phosphoethanolamine (n-C16:1) + Phosphatidylglycerol (dihexadec-9-enoyl, n-C16:1) → Acyl phosphatidylglycerol (n-C16:1) + glycerophosphatidylethanolamine | cytosol | - | LIHHHGLC_04866 | -
Acylphosphatase (C14:1) | H2O + Tetradecanoyl-phosphate (n-C14:1) → 2 hydron + phosphate + myristoleate | cytosol | - | LIHHHGLC_01154 | -
2-acyl-glycerophospho-ethanolamine acyltransferase (n-C14:1) | 2-Acyl-sn-glycero-3-phosphoethanolamine (n-C14:1) + ATP(4-) + myristoleate → adenosine 5'-monophosphate(2-) + Phosphatidylethanolamine (ditetradec-7-enoyl, n-C14:1) + diphosphate(3-) | cytosol | - | LIHHHGLC_03789 | -
2-acyl-glycerophospho-glycerol acyltransferase (n-C14:1) | 2-Acyl-sn-glycero-3-phosphoglycerol (n-C14:1) + ATP(4-) + myristoleate → adenosine 5'-monophosphate(2-) + Phosphatidylglycerol (ditetradec-7-enoyl, n-C14:1) + diphosphate(3-) | cytosol | - | LIHHHGLC_03789 | -
Lysophospholipase L2 (acyltransferase, 2-acyl-glycerophosphoglycerol, n-C14:1) | 2-Acyl-sn-glycero-3-phosphoglycerol (n-C14:1) + Phosphatidylglycerol (ditetradec-7-enoyl, n-C14:1) → Acyl phosphatidylglycerol (n-C14:1) + sn-glycero-3-phosphoglycerol(1-) | cytosol | - | LIHHHGLC_04866 | -
Lysophospholipase L2 (acyltransferase, 2-acyl-glycerophosphoethanolamine, n-C14:1) | 2-Acyl-sn-glycero-3-phosphoethanolamine (n-C14:1) + Phosphatidylglycerol (ditetradec-7-enoyl, n-C14:1) → Acyl phosphatidylglycerol (n-C14:1) + glycerophosphatidylethanolamine | cytosol | - | LIHHHGLC_04866 | -